A KEGG organism pathway
Organism: Staphylococcus aureus subsp. aureus 55/2053 (Prokaryotes > Bacteria > Bacilli > Staphylococcus)
Projected from a reference pathway through KEGG orthologs, so not all of it need apply to this organism.

Interactions and regulation (reference wiring, genes placed by orthology)
- Key: -> activation, -| inhibition, => induced expression, =| repressed expression, --- binding, -+- dissociation, ..> indirect effect, -/- lost interaction, ... state change.
- SAAG_02465 [sak] -| Defensin alpha-1
- Polymyxin B (INN) -> SAAG_01082 [graS]
- SAAG_01082 [graS] -> SAAG_01081 [graR]
- SAAG_01081 [graR] => SAAG_01285 [dltA]; SAAG_01286 [dltB]; SAAG_01287 [dltC]; SAAG_01288 [dltD]; SAAG_01970 [mprF]; SAAG_01083 [vraF]; SAAG_01084 [vraG]
- SAAG_01288 [dltD] --- SAAG_01286 [dltB]
- SAAG_00459 [aur] -| LL-37
- SAAG_01084 [vraG] --- SAAG_01083 [vraF]
- SAAG_01287 [dltC] --- D-Alanine

Genes
- SAAG_01545: cell wall amidase lytH [K01448; EC 3.5.1.28]
- SAAG_01630: 2-alkenal reductase [K04771; EC 3.4.21.107]
- SAAG_01082: sensor histidine kinase gRas [K19077; EC 2.7.13.3]
- SAAG_01081: response regulator protein graR [K19078]
- SAAG_01285: D-alanine-poly(phosphoribitol) ligase subunit 1 [K03367; EC 6.1.1.13]
- SAAG_01286: D-alanine lipoteichoic acid and wall teichoic acid esterification protein [K03739]
- SAAG_01287: D-alanine-poly(phosphoribitol) ligase subunit 2 [K14188; EC 6.1.1.13]
- SAAG_01288: DltD protein [K03740]
- SAAG_01970: lysylphosphatidylglycerol synthetase [K14205; EC 2.3.2.3]
- SAAG_01083: ABC transporter [K19079]
- SAAG_01084: ABC-type transport system permease [K19080]
- SAAG_02465: staphylokinase [K14198]
- SAAG_00459: zinc metalloproteinase aureolysin [K01401; EC 3.4.24.29]

This pathway is Cationic antimicrobial peptide (CAMP) resistance - Staphylococcus aureus subsp. aureus 55/2053.
KEGG pathway saua01503
Class: Human Diseases > Drug resistance: antimicrobial

Modules complete in this genome
- Cationic antimicrobial peptide (CAMP) resistance, dltABCD operon (M00725)
- Cationic antimicrobial peptide (CAMP) resistance, lysyl-phosphatidylglycerol (L-PG) synthase MprF (M00726)
- Cationic antimicrobial peptide (CAMP) resistance, VraFG transporter (M00730)
